Folate metabolism in Mogibacterium timidum ATCC 33093
Subsystem of AGORA 1.03 Mogibacterium timidum ATCC 33093, a genome-scale metabolic model of Mogibacterium timidum ATCC 33093. It holds 23 reactions and 14 genes.

1. alkaline phosphatase (Dihydroneopterin) (AKP1), EC 3.1.3.1
   7,8-dihydroneopterin 3-triphosphate(4-) + 3 H2O → Dihydroneopterin + 2 H+ + 3 phosphate  (cytosol)
   Genes: g.212219.CDS.1536

2. dihydropteroate synthase (DHPS)
   2-Amino-4-hydroxy-6-hydroxymethyl-7,8-dihydropteridine + 4-Aminobenzoate → Dihydropteroate + H2O  (cytosol)
   Genes: g.212219.CDS.1092

3. dihydrofolate synthase (DHFS), EC 6.3.2.12, 6.3.2.17
   ATP + Dihydropteroate + L-glutamate(1-) → ADP + 7,8-Dihydrofolate + H+ + phosphate  (cytosol)
   Genes: (g.212219.CDS.720 or g.212219.CDS.1543) and (g.212219.CDS.720 or g.212219.CDS.1543)

4. dihydrofolate reductase (DHFOR2)
   7,8-Dihydrofolate + NADP+ ⇌ Folate + NADPH  (cytosol)
   Genes: g.212219.CDS.78

5. Dihydrofolate Reductase (DHFR), EC 1.5.1.3
   7,8-Dihydrofolate + H+ + NADPH ⇌ NADP+ + 5,6,7,8-Tetrahydrofolate  (cytosol)
   Genes: g.212219.CDS.78

6. TetrahydrofolateL-glutamate gamma-ligase (ADP-forming) (FPGS_tm), EC 6.3.2.17
   ATP + L-glutamate(1-) + 5,6,7,8-Tetrahydrofolate → ADP + H+ + phosphate + Tetrahydrofolyl-[Glu](2)  (cytosol)
   Genes: (g.212219.CDS.1543 or g.212219.CDS.720) and (g.212219.CDS.1543 or g.212219.CDS.720)

7. Formate-Tetrahydrofolate Ligase (FTHFL)
   ATP + Formate + 5,6,7,8-Tetrahydrofolate → 10-Formyltetrahydrofolate + ADP + phosphate  (cytosol)
   Genes: g.212219.CDS.1305

8. Folylpolyglutamate Synthetase (10Fthf) (FPGS7)
   10-Formyltetrahydrofolate + ATP + 4 L-glutamate(1-) → 10-formyltetrahydrofolate-[Glu](5) + ADP + 3 H2O + H+ + phosphate  (cytosol)
   Genes: (g.212219.CDS.720 or g.212219.CDS.1543) and (g.212219.CDS.1543 or g.212219.CDS.720)

9. Methenyltetrahydrofolate Cyclohydrolase (MTHFC), EC 1.5.1.15, 3.5.4.9
   H2O + 5,10-Methenyltetrahydrofolate ⇌ 10-Formyltetrahydrofolate + H+  (cytosol)
   Genes: g.212219.CDS.1305 or (g.212219.CDS.405 and g.212219.CDS.405)

10. Glutamate formiminotransferase (EC 2.1.2.5) @ Glutamate formyltransferase (GLUFORT)
   5-Formiminotetrahydrofolate + L-glutamate(1-) ⇌ N-Formimidoyl-L-glutamate + H+ + 5,6,7,8-Tetrahydrofolate  (cytosol)
   Genes: g.212219.CDS.836

11. Glycine Cleavage System (GLYCL), EC 1.4.4.2, 1.8.1.4, 2.1.2.10
   Glycine + NAD+ + 5,6,7,8-Tetrahydrofolate → CO2 + 5,10-Methylenetetrahydrofolate + NADH + Ammonium  (cytosol)
   Genes: g.212219.CDS.931

12. methylenetetrahydrofolate reductase NADPH2 (METFR)
   5-Methyltetrahydrofolate + NADP+ ⇌ 2 H+ + 5,10-Methylenetetrahydrofolate + NADPH  (cytosol)
   Genes: unknown gene

13. Methylenetetrahydrofolate Dehydrogenase (NADP) (MTHFD), EC 1.5.1.5
   5,10-Methylenetetrahydrofolate + NADP+ ⇌ 5,10-Methenyltetrahydrofolate + NADPH  (cytosol)
   Genes: g.212219.CDS.405 and g.212219.CDS.405

14. aminomethyltransferase (FOMETR)
   5-formyltetrahydrofolate(2-) + H+ ⇌ H2O + 5,10-Methenyltetrahydrofolate  (cytosol)
   Genes: g.212219.CDS.931

15. Formiminotetrahydrofolate Cyclodeaminase (Ec 4.3.1.4) (FORTHFC)
   5-Formiminotetrahydrofolate + 2 H+ ⇌ 5,10-Methenyltetrahydrofolate + Ammonium  (cytosol)
   Genes: g.212219.CDS.739

16. Methylenetetrahydrofolate Dehydrogenase (NAD) (MTHFD2), EC 1.5.1.15
   5,10-Methylenetetrahydrofolate + NAD+ ⇌ 5,10-Methenyltetrahydrofolate + NADH  (cytosol)

17. 5-Formethyltetrahydrofolate Cyclo-Ligase (FTHFCL), EC 6.3.3.2
   5-formyltetrahydrofolate(2-) + ATP → ADP + 5,10-Methenyltetrahydrofolate + phosphate  (cytosol)
   Genes: g.212219.CDS.721

18. 2-amino-4-hydroxy-6-hydroxymethyldihydropteridine diphosphokinase (HPPK)
   2-Amino-4-hydroxy-6-hydroxymethyl-7,8-dihydropteridine + ATP → 2-Amino-4-hydroxy-6-hydroxymethyl-7,8-dihydropteridine diphosphate + AMP + H+  (cytosol)
   Genes: g.212219.CDS.1006

19. dihydropteroate synthase (FOLD3), EC 2.5.1.15
   2-Amino-4-hydroxy-6-hydroxymethyl-7,8-dihydropteridine diphosphate + 4-Aminobenzoate → Dihydropteroate + Diphosphate  (cytosol)
   Genes: g.212219.CDS.1092

20. GTP 7, 8-8, 9-Dihydrolase (r0120), EC 3.5.4.16
   GTP + H2O → Formamidopyrimidine nucleoside triphosphate  (cytosol)
   Genes: g.212219.CDS.1634 or g.212219.CDS.220

21. Formamidopyrimidine Nucleoside Triphosphate 7, 8-8, 9-Dihydrolase (r0775), EC 3.5.4.16
   Formamidopyrimidine nucleoside triphosphate + H2O → 2,5-Diaminopyrimidine nucleoside triphosphate + Formate + H+  (cytosol)
   Genes: g.212219.CDS.1634 or g.212219.CDS.220

22. GTP 7, 8-8, 9-Dihydrolase (r0777), EC 3.5.4.16
   2,5-Diaminopyrimidine nucleoside triphosphate → 2,5-Diamino-6-(5-triphosphoryl-3,4-trihydroxy-2-oxopentyl)- amino-4-oxopyrimidine  (cytosol)
   Genes: g.212219.CDS.1634 or g.212219.CDS.220

23. 2-Amino-4-Hydroxy-6- (Erythro-1, 2, 3-Trihydroxypropyl) Dihydropteridine Triphosphate 7, 8-8, 9-Dihydrolase (r0708), EC 3.5.4.16
   7,8-dihydroneopterin 3-triphosphate(4-) + H2O → 2,5-Diamino-6-(5-triphosphoryl-3,4-trihydroxy-2-oxopentyl)- amino-4-oxopyrimidine  (cytosol)
   Genes: g.212219.CDS.1634 or g.212219.CDS.220

Genes: g.212219.CDS.1536, g.212219.CDS.78, g.212219.CDS.720, g.212219.CDS.1543, g.212219.CDS.1092, g.212219.CDS.931, g.212219.CDS.739, g.212219.CDS.721, g.212219.CDS.1305, g.212219.CDS.836, g.212219.CDS.1006, g.212219.CDS.405, g.212219.CDS.1634, g.212219.CDS.220